One subsystem of Lactobacillus paracasei subsp. paracasei Lpp126 (Tjmoutinho/Lactobacillus), a genome-scale metabolic model of Lacticaseibacillus paracasei subsp. paracasei Lpp126: 10 reactions and 10 genes.
The model file names no subsystems; reactions are grouped by the subsystem or pathway that their identifiers have in BiGG, VMH, KEGG or MetaCyc, so a group may be only a fragment of its pathway.

1. ATP:L-glutamate 5-phosphotransferase, EC 2.7.2.11
   ATP + L-Glutamate <=> ADP + L-Glutamyl 5-phosphate  (cytosol)
   Genes: 1256206_._3_._peg_._403

2. L-glutamate 5-semialdehyde dehydratase (spontaneous)
   L-Glutamate5-semialdehyde => H2O + H+ + 1-Pyrroline-5-carboxylate  (cytosol)

3. L-Proline:NADP+ 5-oxidoreductase, EC 1.5.1.2
   NADP + L-Proline <=> NADPH + 2 H+ + 1-Pyrroline-5-carboxylate  (cytosol)
   Genes: 1256206_._3_._peg_._2409 or 1256206_._3_._peg_._2410

4. L-Proline:NAD+ 5-oxidoreductase, EC 1.5.1.2
   NAD + L-Proline <=> NADH + 2 H+ + 1-Pyrroline-5-carboxylate  (cytosol)
   Genes: 1256206_._3_._peg_._2409 or 1256206_._3_._peg_._2410

5. gamma-glutamyl-gamma aminobutyric acid dehydrogenase, EC 1.2.1.-
   H2O + NADP + gamma-glutamyl-gamma-butyraldehyde => NADPH + 2 H+ + gamma-Glutamyl-GABA  (cytosol)
   Genes: 1256206_._3_._peg_._1084

6. 4-aminobutanal:NAD+ 1-oxidoreductase, EC 1.2.1.-, 1.2.1.19, 1.2.1.3
   H2O + NAD + 4-Aminobutanal => NADH + 2 H+ + GABA  (cytosol)
   Genes: 1256206_._3_._peg_._1084 or 1256206_._3_._peg_._2662

7. L-Arginine:4-aminobutanoate amidinotransferase, EC 2.1.4.1
   L-Arginine + GABA <=> Ornithine + 4-Guanidinobutanoate  (cytosol)
   Genes: 1256206_._3_._peg_._1872 or 1256206_._3_._peg_._699

8. L-ornithine carboxy-lyase (putrescine-forming), EC 4.1.1.17
   Ornithine + H+ => CO2 + Putrescine  (cytosol)
   Genes: 1256206_._3_._peg_._2091 or 1256206_._3_._peg_._990

9. L-ornithine ammonia-lyase (cyclizing; L-proline-forming), EC 4.3.1.12
   Ornithine <=> NH3 + L-Proline  (cytosol)
   Genes: 1256206_._3_._peg_._1769

10. rxn05126, EC 1.2.1.-
   H2O + NAD + gamma-glutamyl-gamma-butyraldehyde => NADH + 2 H+ + gamma-Glutamyl-GABA  (cytosol)
   Genes: 1256206_._3_._peg_._1084

Genes: 1256206_._3_._peg_._403, 1256206_._3_._peg_._2091, 1256206_._3_._peg_._990, 1256206_._3_._peg_._1084, 1256206_._3_._peg_._1769, 1256206_._3_._peg_._2409, 1256206_._3_._peg_._2410, 1256206_._3_._peg_._1872, 1256206_._3_._peg_._699, 1256206_._3_._peg_._2662

Subsystem: Arginine and proline metabolism